Path2Models BMID000000140243: Purine metabolism
Organism: Legionella longbeachae serogroup 1 (strain NSW150)
85 reactions and 117 genes.
The model assigns no subsystems; reactions are grouped by the KEGG pathway of their KEGG reaction, so a group may be only a fragment of its pathway. Arrows are two-way because the pipeline did not curate directions.

1. ATP:pyruvate 2-O-phosphotransferase, EC 2.7.1.40
   pyruvate + ATP <=> H(+) + ADP + phosphoenolpyruvate  (intracellular)
   Genes: pyk or ndk or ppsA or MetaCyc_GJAR_3508_MONOMER
   KEGG R00200

2. GTP:pyruvate 2-O-phosphotransferase, EC 2.7.1.40
   H(+) + pyruvate + GTP <=> H(+) + GDP(2-) + phosphoenolpyruvate  (intracellular)
   Genes: pyk or ndk
   KEGG R00430

3. 2'-Deoxyguanosine 5'-diphosphate:oxidized-thioredoxin 2'-oxidoreductase, EC 1.17.4.1
   thioredoxin + GDP(2-) <=> thioredoxin disulfide + H2O + dGDP  (intracellular)
   Genes: LLO_RS07370 or LLO_RS07375
   KEGG R02019

4. ATP:dGMP phosphotransferase, EC 2.7.4.12, 2.7.4.8
   dGDP + ADP <=> ATP + dGMP(2-)  (intracellular)
   Genes: gmk
   KEGG R02090

5. 2'-Deoxyguanosine 5'-monophosphate phosphohydrolase, EC 3.1.3.2, 3.1.3.31, 3.1.3.5, 3.1.3.6, 3.6.1.11
   H2O + dGMP(2-) <=> 2'-deoxyguanosine + phosphate  (intracellular)
   Genes: surE
   KEGG R01968

6. dGTP triphosphohydrolase, EC 3.1.5.1
   H2O + dGTP(3-) <=> H(+) + triphosphate(4-) + 2'-deoxyguanosine  (intracellular)
   Genes: LLO_RS06505 or MetaCyc_GJAR_1357_MONOMER
   KEGG R01856

7. ATP:deoxyguanosine 5'-phosphotransferase, EC 2.7.1.113, 2.7.1.74
   H(+) + dGMP(2-) + ADP <=> ATP + 2'-deoxyguanosine  (intracellular)
   Genes: surE
   KEGG R01967

8. Deoxyguanosine:orthophosphate ribosyltransferase, EC 2.4.2.1, 2.4.2.4
   guanine + 2-deoxy-alpha-D-ribose 1-phosphate(2-) <=> 2'-deoxyguanosine + phosphate  (intracellular)
   KEGG R01969

9. 2'-Deoxyguanosine 5'-triphosphate diphosphohydrolase, EC 3.5.4.25, 3.6.1.-, 3.6.1.19, 3.6.1.23, 3.6.1.55, 3.6.1.56
   H2O + dGTP(3-) <=> H(+) + diphosphate(3-) + dGMP(2-)  (intracellular)
   Genes: rdgB
   KEGG R01855

10. 5-phosphoribosylamine:diphosphate phospho-alpha-D-ribosyltransferase (glutamate-amidating), EC 2.4.2.14
   H2O + L-glutamine zwitterion + 5-phosphoribosyl diphosphate <=> diphosphate(3-) + 5-phosphonato-D-ribosylaminium(1-) + L-glutamate  (intracellular)
   Genes: purF or MetaCyc_GJAR_3523_MONOMER
   KEGG R01072

11. Xanthosine-5'-phosphate:L-glutamine amido-ligase (AMP-forming), EC 6.3.4.1, 6.3.5.2
   H2O + 5'-xanthylate(2-) + ATP + L-glutamine zwitterion <=> 2 H(+) + diphosphate(3-) + GMP(3-) + AMP + L-glutamate  (intracellular)
   Genes: guaA or MetaCyc_GJAR_1200_MONOMER or MetaCyc_GJAR_1499_MONOMER or MetaCyc_GJAR_2417_MONOMER
   KEGG R01231

12. 5'-Phosphoribosylformylglycinamide:L-glutamine amido-ligase (ADP-forming), EC 6.3.5.3
   H2O + ATP + L-glutamine zwitterion + N(2)-formyl-N(1)-(5-phospho-D-ribosyl)glycinamide(2-) <=> H(+) + 2-(Formamido)-N1-(5-prime-phosphoribosyl)acetamidine + ADP + L-glutamate + phosphate  (intracellular)
   Genes: purL or purQ or MetaCyc_GJAR_3519_MONOMER or MetaCyc_GJAR_3521_MONOMER
   KEGG R04463

13. 2-(Formamido)-N1-(5-phosphoribosyl)acetamidine cyclo-ligase (ADP-forming), EC 6.3.3.1
   H(+) + ATP + 2-(Formamido)-N1-(5-prime-phosphoribosyl)acetamidine <=> H(+) + 5-amino-1-(5-phosphonato-D-ribosyl)imidazol-3-ium + ADP + phosphate  (intracellular)
   Genes: purM or MetaCyc_GJAR_3520_MONOMER
   KEGG R04208

14. 1-(5-phospho-D-ribosyl)-5-amino-4-imidazolecarboxylate carboxy-lyase, EC 4.1.1.21
   2 H(+) + 5-amino-1-(5-phosphonato-D-ribosyl)imidazole-4-carboxylate <=> CO(2) + 5-amino-1-(5-phosphonato-D-ribosyl)imidazol-3-ium  (intracellular)
   Genes: MetaCyc_GJAR_3526_MONOMER
   KEGG R04209

15. 5-amino-1-(5-phospho-D-ribosyl)imidazole:carbon-dioxide ligase (ADP-forming), EC 6.3.4.18
   2 H(+) + 5-carboxylatoamino-1-(5-O-phosphonato-D-ribosyl)imidazole(3-) + ADP + phosphate <=> ATP + 5-amino-1-(5-phosphonato-D-ribosyl)imidazol-3-ium + bicarbonate  (intracellular)
   KEGG R07404

16. ATP:carbamate phosphotransferase, EC 2.7.2.2
   2 H(+) + carbamoyl phosphate(2-) + ADP <=> CO(2) + NH4(+) + ATP  (intracellular)
   KEGG R00150

17. Deoxyadenosine aminohydrolase, EC 3.5.4.17, 3.5.4.4
   H(+) + H2O + 2'-deoxyadenosine <=> NH4(+) + 2'-deoxyinosine  (intracellular)
   Genes: LLO_RS13690 or LLO_RS13910 or LLO_RS15655 or MetaCyc_GJAR_2902_MONOMER or MetaCyc_GJAR_2948_MONOMER or MetaCyc_GJAR_3333_MONOMER
   KEGG R02556

18. Deoxyinosine:orthophosphate ribosyltransferase, EC 2.4.2.1, 2.4.2.4
   hypoxanthine + 2-deoxy-alpha-D-ribose 1-phosphate(2-) <=> phosphate + 2'-deoxyinosine  (intracellular)
   KEGG R02748

19. Adenosine aminohydrolase, EC 3.5.4.4
   H(+) + H2O + adenosine <=> NH4(+) + inosine  (intracellular)
   Genes: LLO_RS13690 or LLO_RS13910 or LLO_RS15655 or MetaCyc_GJAR_2902_MONOMER or MetaCyc_GJAR_2948_MONOMER or MetaCyc_GJAR_3333_MONOMER
   KEGG R01560

20. Inosine 5'-monophosphate phosphohydrolase, EC 3.1.3.1, 3.1.3.31, 3.1.3.5
   inosine + phosphate <=> IMP(2-) + H2O  (intracellular)
   Genes: surE or MetaCyc_GJAR_3567_MONOMER
   KEGG R01126

21. IMP:L-aspartate ligase (GDP-forming), EC 6.3.4.4
   H(+) + IMP(2-) + L-aspartate(1-) + GTP <=> 2 H(+) + GDP(2-) + N(6)-(1,2-dicarboxylatoethyl)-AMP(4-) + phosphate  (intracellular)
   Genes: LLO_RS13695 or MetaCyc_GJAR_2903_MONOMER
   KEGG R01135

22. N6-(1,2-dicarboxyethyl)AMP AMP-lyase (fumarate-forming), EC 4.3.2.2
   AMP + fumarate(2-) <=> N(6)-(1,2-dicarboxylatoethyl)-AMP(4-)  (intracellular)
   Genes: purB or MetaCyc_GJAR_2196_MONOMER
   KEGG R01083

23. ATP:GMP phosphotransferase, EC 2.7.4.8
   H(+) + GMP(3-) + ATP <=> GDP(2-) + ADP  (intracellular)
   Genes: gmk or MetaCyc_GJAR_965_MONOMER
   KEGG R00332

24. guanosine-3',5'-bis(diphosphate) 3'-diphosphohydrolase, EC 3.1.7.2
   H(+) + guanosine 3',5'-bis(diphosphate) + H2O <=> diphosphate(3-) + GDP(2-)  (intracellular)
   Genes: spoT or MetaCyc_GJAR_967_MONOMER
   KEGG R00336

25. polyribonucleotide:phosphate guanylyltransferase, EC 2.7.7.8
   A 3'-phosphopolynucleotide + phosphate <=> GDP(2-) + A 3'-phosphopolynucleotide  (intracellular)
   Genes: pnp
   KEGG R00439

26. polyribonucleotide:phosphate adenylyltransferase, EC 2.7.7.8
   A 3'-phosphopolynucleotide + phosphate <=> A 3'-phosphopolynucleotide + ADP  (intracellular)
   Genes: pnp
   KEGG R00437

27. ATP:polynucleotide adenylyltransferase, EC 2.7.7.19, 2.7.7.48, 2.7.7.6
   ATP + A 3'-phosphopolynucleotide <=> diphosphate(3-) + A 3'-phosphopolynucleotide  (intracellular)
   Genes: rpoB or rpoC or LLO_RS02650 or rpoZ
   KEGG R00435

28. GTP:RNA guanylyltransferase (DNA-directed), EC 2.7.7.48, 2.7.7.6
   A 3'-phosphopolynucleotide + GTP <=> diphosphate(3-) + A 3'-phosphopolynucleotide  (intracellular)
   Genes: rpoB or rpoC or LLO_RS02650 or rpoZ
   KEGG R00441

29. ATP diphosphate-lyase (cyclizing; 3',5'-cyclic-AMP-forming), EC 4.6.1.1
   ATP <=> diphosphate(3-) + 3',5'-cyclic AMP(1-)  (intracellular)
   Genes: LLO_RS00935 or LLO_RS06115 or LLO_RS06215 or LLO_RS08940 or LLO_RS11175 or MetaCyc_GJAR_1874_MONOMER or MetaCyc_GJAR_3549_MONOMER or MetaCyc_GJAR_1297_MONOMER or MetaCyc_GJAR_1789_MONOMER or MetaCyc_GJAR_2359_MONOMER
   KEGG R00089

30. adenosine 3',5'-phosphate 5'-nucleotidohydrolase, EC 3.1.4.17, 3.1.4.53
   H2O + 3',5'-cyclic AMP(1-) <=> H(+) + AMP  (intracellular)
   Genes: LLO_RS03475
   KEGG R00191

31. Deoxyadenosine 5'-triphosphate:DNA deoxynucleotidyltransferase (DNA-directed), EC 2.7.7.7
   diphosphate(3-) + DNA <=> dATP + DNA  (intracellular)
   Genes: dnaN or dnaX or dnaE or dnaQ or LLO_RS07620 or LLO_RS09500 or holA or LLO_RS13380 or polA or LLO_RS17750
   KEGG R00375

32. ATP:dADP phosphotransferase, EC 2.7.4.6
   ATP + dADP <=> dATP + ADP  (intracellular)
   Genes: ndk or pyk or MetaCyc_GJAR_1636_MONOMER
   KEGG R01137

33. dATP:pyruvate 2-O-phosphotransferase, EC 2.7.1.40
   pyruvate + dATP <=> H(+) + dADP + phosphoenolpyruvate  (intracellular)
   Genes: pyk or ndk
   KEGG R01138

34. 2'-Deoxyadenosine 5'-diphosphate:oxidized-thioredoxin 2'-oxidoreductase, EC 1.17.4.1
   thioredoxin + ADP <=> thioredoxin disulfide + H2O + dADP  (intracellular)
   Genes: LLO_RS07370 or LLO_RS07375 or MetaCyc_GJAR_1545_MONOMER or MetaCyc_GJAR_1546_MONOMER
   KEGG R02017

35. ATP:dAMP phosphotransferase, EC 2.7.4.11, 2.7.4.3
   dADP + ADP <=> ATP + dAMP  (intracellular)
   Genes: adk
   KEGG R01547

36. 2'-Deoxyadenosine 5'-monophosphate phosphohydrolase, EC 3.1.3.5
   H2O + dAMP <=> 2'-deoxyadenosine + phosphate  (intracellular)
   Genes: surE
   KEGG R02088

37. ATP:deoxyadenosine 5'-phosphotransferase, EC 2.7.1.74, 2.7.1.76
   H(+) + dAMP + ADP <=> ATP + 2'-deoxyadenosine  (intracellular)
   Genes: surE
   KEGG R02089

38. Deoxyadenosine:orthophosphate ribosyltransferase, EC 2.4.2.1, 2.4.2.4
   adenine + 2-deoxy-alpha-D-ribose 1-phosphate(2-) <=> 2'-deoxyadenosine + phosphate  (intracellular)
   KEGG R02557

39. dGTP:pyruvate 2-O-phosphotransferase, EC 2.7.1.40
   pyruvate + dGTP(3-) <=> H(+) + dGDP + phosphoenolpyruvate  (intracellular)
   Genes: pyk or ndk
   KEGG R01858

40. ATP:dGDP phosphotransferase, EC 2.7.4.6
   H(+) + ATP + dGDP <=> dGTP(3-) + ADP  (intracellular)
   Genes: ndk or pyk or MetaCyc_GJAR_1636_MONOMER
   KEGG R01857

41. Deoxyguanosine 5'-triphosphate:DNA deoxynucleotidyltransferase (DNA-directed), EC 2.7.7.7
   diphosphate(3-) + DNA <=> dGTP(3-) + DNA  (intracellular)
   Genes: dnaN or dnaX or dnaE or dnaQ or LLO_RS07620 or LLO_RS09500 or holA or LLO_RS13380 or polA or LLO_RS17750
   KEGG R00376

42. Xanthosine-5'-phosphate:ammonia ligase (AMP-forming), EC 6.3.4.1, 6.3.5.2
   2 H(+) + diphosphate(3-) + GMP(3-) + AMP <=> NH4(+) + 5'-xanthylate(2-) + ATP  (intracellular)
   Genes: guaA or MetaCyc_GJAR_2417_MONOMER
   KEGG R01230

43. Guanine aminohydrolase, EC 3.5.4.3
   H(+) + H2O + guanine <=> NH4(+) + 9H-xanthine  (intracellular)
   KEGG R01676

44. inosine-5'-phosphate:NADP+ oxidoreductase (aminating), EC 1.6.6.8, 1.7.1.7
   2 H(+) + GMP(3-) + NADPH <=> IMP(2-) + NH4(+) + NADP(+)  (intracellular)
   Genes: MetaCyc_GJAR_215_MONOMER
   KEGG R01134

45. IMP:NAD+ oxidoreductase, EC 1.1.1.205
   H(+) + NADH(2-) + 5'-xanthylate(2-) <=> IMP(2-) + H2O + NAD(+)  (intracellular)
   Genes: LLO_RS01055 or guaB or MetaCyc_GJAR_2418_MONOMER
   KEGG R01130

46. IMP:diphosphate phospho-D-ribosyltransferase, EC 2.4.2.8
   hypoxanthine + 5-phosphoribosyl diphosphate <=> diphosphate(3-) + IMP(2-)  (intracellular)
   Genes: LLO_RS08140 or MetaCyc_GJAR_130_MONOMER or MetaCyc_GJAR_1704_MONOMER
   KEGG R01132

47. Inosine 5'-triphosphate pyrophosphohydrolase, EC 3.6.1.-, 3.6.1.19, 3.6.1.8
   H2O + ITP(3-) <=> H(+) + diphosphate(3-) + IMP(2-)  (intracellular)
   Genes: rdgB
   KEGG R00720

48. IMP 1,2-hydrolase (decyclizing), EC 2.1.2.3, 3.5.4.10
   IMP(2-) + H2O <=> 5-formamido-1-(5-phospho-D-ribosyl)imidazole-4-carboxamide(2-)  (intracellular)
   Genes: purH or MetaCyc_GJAR_2931_MONOMER
   KEGG R01127

49. 10-Formyltetrahydrofolate:5'-phosphoribosyl-5-amino-4-imidazolecarboxamide formyltransferase, EC 2.1.2.3
   10-formyltetrahydrofolate(2-) + 5-amino-1-(5-phospho-D-ribosyl)imidazole-4-carboxamide(2-) <=> 5-formamido-1-(5-phospho-D-ribosyl)imidazole-4-carboxamide(2-) + (6S)-5,6,7,8-tetrahydrofolate  (intracellular)
   Genes: purH or purN or MetaCyc_GJAR_2931_MONOMER
   KEGG R04560

50. 5-formaminoimidazole-4-carboxamide-1-beta-D-ribofuranosyl 5'-monophosphate synthetase, EC 6.3.4.-
   ATP + 5-amino-1-(5-phospho-D-ribosyl)imidazole-4-carboxamide(2-) + formate <=> 5-formamido-1-(5-phospho-D-ribosyl)imidazole-4-carboxamide(2-) + ADP + phosphate  (intracellular)
   Genes: purH
   KEGG R06975

51. 10-Formyltetrahydrofolate:5'-phosphoribosylglycinamide formyltransferase, EC 2.1.2.2
   H(+) + N(2)-formyl-N(1)-(5-phospho-D-ribosyl)glycinamide(2-) + (6S)-5,6,7,8-tetrahydrofolate <=> 10-formyltetrahydrofolate(2-) + N(1)-(5-phospho-D-ribosyl)glycinamide(1-)  (intracellular)
   Genes: purN or purH or MetaCyc_GJAR_3525_MONOMER
   KEGG R04325

52. 5-Phospho-D-ribosylamine:glycine ligase (ADP-forming), EC 6.3.4.13
   H(+) + N(1)-(5-phospho-D-ribosyl)glycinamide(1-) + ADP + phosphate <=> glycine + ATP + 5-phosphonato-D-ribosylaminium(1-)  (intracellular)
   Genes: purD or MetaCyc_GJAR_3524_MONOMER
   KEGG R04144

53. 5'-Inosinate phosphoribohydrolase, EC 3.2.2.12
   hypoxanthine + D-ribose 5-phosphate <=> IMP(2-) + H2O  (intracellular)
   Genes: LLO_RS08140
   KEGG R01128

54. XMP:pyrophosphate phosphoribosyltransferase, EC 2.4.2.22, 2.4.2.8
   9H-xanthine + 5-phosphoribosyl diphosphate <=> diphosphate(3-) + 5'-xanthylate(2-)  (intracellular)
   Genes: LLO_RS08140 or MetaCyc_GJAR_130_MONOMER
   KEGG R02142

55. GMP:diphosphate 5-phospho-alpha-D-ribosyltransferase, EC 2.4.2.22, 2.4.2.7, 2.4.2.8
   guanine + 5-phosphoribosyl diphosphate <=> diphosphate(3-) + GMP(3-)  (intracellular)
   Genes: LLO_RS08140 or MetaCyc_GJAR_130_MONOMER or MetaCyc_GJAR_1704_MONOMER
   KEGG R01229

56. Guanosine 5'-monophosphate phosphohydrolase, EC 3.1.3.1, 3.1.3.2, 3.1.3.25, 3.1.3.31, 3.1.3.5, 3.1.3.6, 3.6.1.11
   guanosine + phosphate <=> GMP(3-) + H2O  (intracellular)
   Genes: surE or MetaCyc_GJAR_3567_MONOMER
   KEGG R01227

57. Guanosine 3',5'-cyclic phosphate 5'-nucleotidohydrolase, EC 3.1.4.17, 3.1.4.35
   H2O + 3',5'-cyclic GMP(1-) <=> H(+) + GMP(3-)  (intracellular)
   Genes: LLO_RS03475
   KEGG R01234

58. GTP diphosphohydrolase (diphosphate-forming), EC 3.5.4.25, 3.6.1.19, 3.6.1.55, 3.6.1.8, 3.6.1.9
   H2O + GTP <=> H(+) + diphosphate(3-) + GMP(3-)  (intracellular)
   Genes: rdgB
   KEGG R00426

59. XTP pyrophosphohydrolase, EC 3.6.1.-, 3.6.1.19
   H(+) + diphosphate(3-) + 5'-xanthylate(2-) <=> XTP(3-) + H2O  (intracellular)
   Genes: rdgB or MetaCyc_GJAR_3289_MONOMER
   KEGG R02720

60. 2'-Deoxyinosine-5'-triphosphate pyrophosphohydrolase, EC 3.6.1.-, 3.6.1.19
   dITP + H2O <=> H(+) + diphosphate(3-) + dIMP  (intracellular)
   Genes: rdgB or MetaCyc_GJAR_3289_MONOMER
   KEGG R03531

61. GTP diphosphate-lyase (cyclizing; 3',5'-cyclic-GMP-forming), EC 4.6.1.1, 4.6.1.2
   diphosphate(3-) + 3',5'-cyclic GMP(1-) <=> GTP  (intracellular)
   Genes: LLO_RS00935 or LLO_RS06115 or LLO_RS06215 or LLO_RS08940 or LLO_RS11175 or MetaCyc_GJAR_191_MONOMER or MetaCyc_GJAR_564_MONOMER or MetaCyc_GJAR_807_MONOMER or MetaCyc_GJAR_1277_MONOMER or MetaCyc_GJAR_3549_MONOMER
   KEGG R00434

62. AMP:diphosphate phospho-D-ribosyltransferase, EC 2.4.2.7, 2.4.2.8
   adenine + 5-phosphoribosyl diphosphate <=> diphosphate(3-) + AMP  (intracellular)
   KEGG R00190

63. Xanthosine 5'-phosphate phosphohydrolase, EC 3.1.3.5
   H2O + 5'-xanthylate(2-) <=> xanthosine + phosphate  (intracellular)
   Genes: surE or MetaCyc_GJAR_3567_MONOMER
   KEGG R02719

64. Xanthosine:orthophosphate ribosyltransferase, EC 2.4.2.-, 2.4.2.1
   9H-xanthine + alpha-D-ribose 1-phosphate(2-) <=> xanthosine + phosphate  (intracellular)
   Genes: LLO_RS09110 or MetaCyc_GJAR_1908_MONOMER
   KEGG R02297

65. hypoxanthine:NAD+ oxidoreductase, EC 1.1.1.204, 1.17.1.4
   H2O + hypoxanthine + NAD(+) <=> H(+) + NADH(2-) + 9H-xanthine  (intracellular)
   KEGG R01768

66. ATP:GDP phosphotransferase, EC 2.7.4.6, 2.7.4.8
   H(+) + GTP + ADP <=> ATP + GDP(2-)  (intracellular)
   Genes: ndk or pyk or MetaCyc_GJAR_1636_MONOMER
   KEGG R00330

67. GTP phosphohydrolase, EC 3.6.1.15, 3.6.1.3, 3.6.1.5, 3.6.5.-, 3.6.5.1, 3.6.5.2, 3.6.5.3, 3.6.5.4, 3.6.5.5, 3.6.5.6, 3.6.5.n1
   H(+) + H2O + GTP <=> H(+) + GDP(2-) + phosphate  (intracellular)
   Genes: MetaCyc_GJAR_1229_MONOMER or MetaCyc_GJAR_17_MONOMER or MetaCyc_GJAR_326_MONOMER or MetaCyc_GJAR_3699_MONOMER
   KEGG R00335

68. inosine:phosphate alpha-D-ribosyltransferase, EC 2.4.2.1, 2.4.2.15, 2.4.2.44
   hypoxanthine + alpha-D-ribose 1-phosphate(2-) <=> inosine + phosphate  (intracellular)
   KEGG R01863

69. ATP:D-ribose-5-phosphate diphosphotransferase, EC 2.7.6.1
   H(+) + AMP + 5-phosphoribosyl diphosphate <=> ATP + D-ribose 5-phosphate  (intracellular)
   Genes: LLO_RS02095 or LLO_RS11190 or MetaCyc_GJAR_428_MONOMER or MetaCyc_GJAR_2362_MONOMER
   KEGG R01049

70. D-Ribose 1,5-phosphomutase, EC 5.4.2.2, 5.4.2.7
   alpha-D-ribose 1-phosphate(2-) <=> D-ribose 5-phosphate  (intracellular)
   Genes: LLO_RS13030 or MetaCyc_GJAR_2758_MONOMER
   KEGG R01057

71. 1-(5'-Phosphoribosyl)-5-amino-4-(N-succinocarboxamide)-imidazole AMP-lyase, EC 4.3.2.2
   (2S)-2-[5-amino-1-(5-O-phosphonato-beta-D-ribosyl)imidazole-4-carboxamido]succinate <=> 5-amino-1-(5-phospho-D-ribosyl)imidazole-4-carboxamide(2-) + fumarate(2-)  (intracellular)
   Genes: purB or MetaCyc_GJAR_2196_MONOMER
   KEGG R04559

72. 1-(5-Phosphoribosyl)-5-amino-4-carboxyimidazole:L-aspartate ligase (ADP-forming), EC 6.3.2.6
   H(+) + (2S)-2-[5-amino-1-(5-O-phosphonato-beta-D-ribosyl)imidazole-4-carboxamido]succinate + ADP + phosphate <=> ATP + L-aspartate(1-) + 5-amino-1-(5-phosphonato-D-ribosyl)imidazole-4-carboxylate  (intracellular)
   Genes: LLO_RS16550 or MetaCyc_GJAR_3522_MONOMER
   KEGG R04591

73. 5-carboxyamino-1-(5-phospho-D-ribosyl)imidazole carboxymutase, EC 5.4.99.18
   5-amino-1-(5-phosphonato-D-ribosyl)imidazole-4-carboxylate <=> 5-carboxylatoamino-1-(5-O-phosphonato-D-ribosyl)imidazole(3-)  (intracellular)
   Genes: purE or MetaCyc_GJAR_3526_MONOMER
   KEGG R07405

74. ATP:ADP phosphatransferase, EC 2.4.2.12, 2.7.4.6, 3.6.4.10
   ATP + ADP <=> ATP + ADP  (intracellular)
   Genes: ndk or pyk
   KEGG R00124

75. ATP:AMP phosphotransferase, EC 2.7.4.3
   AMP + ATP <=> 2 ADP  (intracellular)
   Genes: adk or MetaCyc_GJAR_1605_MONOMER
   KEGG R00127

76. ATP:IDP phosphotransferase, EC 2.7.4.6
   H(+) + ATP + IDP <=> ITP(3-) + ADP  (intracellular)
   Genes: ndk
   KEGG R00722

77. P1,P4-bis(5'-adenosyl)-tetraphosphate nucleotidebisphosphohydrolase, EC 3.6.1.41
   2 H(+) + 2 ADP <=> P(1),P(4)-bis(5'-adenosyl) tetraphosphate(4-) + H2O  (intracellular)
   Genes: LLO_RS00670
   KEGG R00125

78. ATP:dIDP phosphotransferase, EC 2.7.4.6
   dIDP + ATP <=> dITP + ADP  (intracellular)
   Genes: ndk
   KEGG R03530

79. ATP phosphohydrolase, EC 3.6.3.6
   H2O + ATP <=> H(+) + ADP + phosphate  (intracellular)
   Genes: LLO_RS01630 or LLO_RS01635 or LLO_RS01640 or LLO_RS01645 or LLO_RS01650 or LLO_RS01660 or MetaCyc_GJAR_889_MONOMER or MetaCyc_GJAR_1126_MONOMER or MetaCyc_GJAR_178_MONOMER or MetaCyc_GJAR_409_MONOMER or MetaCyc_GJAR_1072_MONOMER or MetaCyc_GJAR_999_MONOMER
   KEGG R00086

80. ATP:adenosine 5'-phosphotransferase, EC 2.7.1.20, 2.7.1.74
   H(+) + AMP + ADP <=> adenosine + ATP  (intracellular)
   Genes: surE
   KEGG R00185

81. Adenosine 5'-monophosphate phosphohydrolase, EC 3.1.3.1, 3.1.3.2, 3.1.3.31, 3.1.3.5, 3.1.3.6, 3.6.1.11, 3.6.1.5, 3.6.1.9
   adenosine + phosphate <=> AMP + H2O  (intracellular)
   Genes: surE or MetaCyc_GJAR_3567_MONOMER
   KEGG R00183

82. Adenosine:phosphate alpha-D-ribosyltransferase, EC 2.4.2.1, 2.4.2.28
   adenosine + phosphate <=> adenine + alpha-D-ribose 1-phosphate(2-)  (intracellular)
   KEGG R01561

83. guanosine:phosphate alpha-D-ribosyltransferase, EC 2.4.2.1, 2.4.2.15
   guanine + alpha-D-ribose 1-phosphate(2-) <=> guanosine + phosphate  (intracellular)
   Genes: MetaCyc_GJAR_1908_MONOMER
   KEGG R02147

84. guanosine 3'-diphosphate 5'-triphosphate 5'-phosphohydrolase, EC 3.6.1.11, 3.6.1.40
   2 H(+) + guanosine 3',5'-bis(diphosphate) + phosphate <=> H(+) + guanosine 3'-diphosphate 5'-triphosphate + H2O  (intracellular)
   KEGG R03409

85. ATP:GTP 3'-diphosphotransferase, EC 2.7.6.5
   H(+) + AMP + guanosine 3'-diphosphate 5'-triphosphate <=> ATP + GTP  (intracellular)
   Genes: relA or MetaCyc_GJAR_967_MONOMER or MetaCyc_GJAR_1879_MONOMER
   KEGG R00429